Benzoate degradation in Toxoplasma gondii ME49
Subsystem of model_Tgondii_sampler (BioSystemsUM/merlinv4_paper), a genome-scale metabolic model of Toxoplasma gondii ME49. It holds 7 reactions and 6 genes.

reaction | equation | compartment | EC | gene rule | PMID
Glutaconyl-1-CoA <=> Crotonoyl-CoA + CO2 | Glutaconyl-1-CoA <=> Crotonoyl-CoA + CO2 | inside | 1.3.8.6, 7.2.4.5 | TGME49_231900 | -
Glutaryl-CoA + Electron-transferring flavoprotein <=> Crotonoyl-CoA + Reduced electron-transferring flavoprotein + CO2 | Electron-transferring flavoprotein + Glutaryl-CoA <=> Crotonoyl-CoA + Reduced electron-transferring flavoprotein + CO2 | inside | 1.3.8.6 | TGME49_231900 | -
(S)-3-Hydroxybutanoyl-CoA <=> Crotonoyl-CoA + H2O | (S)-3-Hydroxybutanoyl-CoA <=> H2O + Crotonoyl-CoA | inside | 4.2.1.17 | TGME49_317705 or TGME49_242390 | -
(S)-3-Hydroxybutanoyl-CoA + NADP+ <=> Acetoacetyl-CoA + NADPH + H+ | NADP+ + (S)-3-Hydroxybutanoyl-CoA <=> H+ + Acetoacetyl-CoA + NADPH | inside | 1.1.1.157 | TGME49_232090 | -
2 Acetyl-CoA <=> CoA + Acetoacetyl-CoA | 2 Acetyl-CoA <=> Acetoacetyl-CoA + CoA | inside | 2.3.1.9, 2.3.1.16 | TGME49_273740 or TGME49_301120 | -
3-Oxopimeloyl-CoA + CoA <=> Glutaryl-CoA + Acetyl-CoA | 3-Oxopimeloyl-CoA + CoA <=> Glutaryl-CoA + Acetyl-CoA | inside | 2.3.1.16 | TGME49_273740 | -
Succinyl-CoA + Acetyl-CoA <=> CoA + 3-Oxoadipyl-CoA | Succinyl-CoA + Acetyl-CoA <=> 3-Oxoadipyl-CoA + CoA | inside | 2.3.1.174, 2.3.1.16 | TGME49_273740 | -